One subsystem of AGORA2 Ruminococcus bicirculans ERR2221172, a genome-scale metabolic model of Ruminococcus bicirculans ERR2221172, version 2.01: 20 reactions and 10 genes.

- (R)-2,3-Dihydroxy-3-methylpentanoate + NADP+ <-> (R)-3-Hydroxy-3-methyl-2-oxopentanoate + H+ + NADPH in the cytosol. (R)-2,3-Dihydroxy-3-methylpentanoate:NADP+ oxidoreductase (EC 1.1.1.86), encoded by ERR2221172.contigs.RAST.CDS.1158.
- (S)-2-Aceto-2-hydroxybutanoate <-> (R)-3-Hydroxy-3-methyl-2-oxopentanoate in the cytosol. (S)-2-Aceto-2-hydroxybutanoate isomerase (EC 1.1.1.86, 5.4.99.3), encoded by ERR2221172.contigs.RAST.CDS.1158.
- (R)-2,3-Dihydroxy-3-methylbutanoate -> 3-methyl-2-oxobutanoate + H2O in the cytosol. dihydroxy-acid dehydratase (2,3-dihydroxy-3-methylbutanoate) (EC 4.2.1.9), encoded by ERR2221172.contigs.RAST.CDS.2643.
- 3-Carboxy-3-hydroxy-4-methylpentanoate + CoA + H+ <-> 3-methyl-2-oxobutanoate + Acetyl-CoA + H2O in the cytosol. 3-methyl-2-oxobutanoate synthase (EC 2.3.3.13, 4.1.3.12), encoded by ERR2221172.contigs.RAST.CDS.2020.
- 2-Oxoglutarate + L-valine <-> 3-methyl-2-oxobutanoate + L-glutamate in the cytosol. Valine Transaminase (EC 2.6.1.42, 2.6.1.6), encoded by ERR2221172.contigs.RAST.CDS.844.
- 2-Oxoglutarate + L-isoleucine <-> 3-methyl-2-oxopentanoate + L-glutamate in the cytosol. Isoleucine Transaminase (EC 2.6.1.42), encoded by ERR2221172.contigs.RAST.CDS.844.
- 3-methyl-2-oxopentanoate + CoA + NAD+ -> 2-methylbutanoyl-CoA(4-) + CO2 + NADH in the cytosol. 2-oxoisovalerate dehydrogenase (acylating; 3-methyl-2-oxopentanoate) (EC 1.2.1.25), no gene assigned.
- 2-Oxoglutarate + L-leucine <-> 4-methyl-2-oxopentanoate + L-glutamate in the cytosol. Leucine Transaminase (EC 2.6.1.42, 2.6.1.6, 2.6.1.67), encoded by ERR2221172.contigs.RAST.CDS.844.
- 4-methyl-2-oxopentanoate + CoA + NAD+ <-> CO2 + Isovaleryl-CoA + NADH in the cytosol. 2-oxoisovalerate dehydrogenase (acylating; 4-methyl-2-oxopentaoate) (EC 1.2.1.25), no gene assigned.
- (R)-2,3-Dihydroxy-3-methylpentanoate -> 3-methyl-2-oxopentanoate + H2O in the cytosol. Dihydroxy-acid dehydratase (2,3-dihydroxy-3-methylpentanoate) (EC 4.2.1.9), encoded by ERR2221172.contigs.RAST.CDS.2643.
- 3-Carboxy-2-hydroxy-4-methylpentanoate + NAD+ <-> 3-Carboxy-4-methyl-2-oxopentanoate + H+ + NADH in the cytosol. 3-isopropylmalate dehydrogenase (EC 1.1.1.85), encoded by ERR2221172.contigs.RAST.CDS.129.
- 3-Carboxy-4-methyl-2-oxopentanoate + H+ -> 4-methyl-2-oxopentanoate + CO2 in the cytosol. 2-Oxo-4-methyl-3-carboxypentanoate decarboxylation (EC 1.1.1.85), no gene assigned.
- 3-Carboxy-2-hydroxy-4-methylpentanoate <-> 2-Isopropylmaleate + H2O in the cytosol. 3-isopropylmalate dehydratase (EC 4.2.1.33), encoded by ERR2221172.contigs.RAST.CDS.127 or ERR2221172.contigs.RAST.CDS.125 or (ERR2221172.contigs.RAST.CDS.127 and ERR2221172.contigs.RAST.CDS.125).
- 2-Isopropylmaleate + H2O <-> 3-Carboxy-3-hydroxy-4-methylpentanoate in the cytosol. 2-isopropylmalate hydratase (EC 4.2.1.33), encoded by ERR2221172.contigs.RAST.CDS.127 or ERR2221172.contigs.RAST.CDS.125 or (ERR2221172.contigs.RAST.CDS.125 and ERR2221172.contigs.RAST.CDS.127).
- (R)-2,3-Dihydroxy-3-methylbutanoate + NADP+ <-> (S)-2-Acetolactate + H+ + NADPH in the cytosol. ketol-acid reductoisomerase (2,3-dihydroxy-3-methylbutanoate) (EC 1.1.1.86), encoded by ERR2221172.contigs.RAST.CDS.1158.
- (S)-2-Acetolactate + Thiamine diphosphate <-> Hydroxy ethyl Thiamin diphosphate + Pyruvate in the cytosol. 2-Acetolactate pyruvate-lyase (carboxylating) (EC 2.2.1.6), encoded by ERR2221172.contigs.RAST.CDS.1159 and (ERR2221172.contigs.RAST.CDS.131 or ERR2221172.contigs.RAST.CDS.1160).
- 2-Oxobutanoate + Hydroxy ethyl Thiamin diphosphate <-> (S)-2-Aceto-2-hydroxybutanoate + Thiamine diphosphate in the cytosol. (S)-2-Aceto-2-hydroxybutanoate pyruvate-lyase (carboxylating) (EC 2.2.1.6), encoded by ERR2221172.contigs.RAST.CDS.1159 and (ERR2221172.contigs.RAST.CDS.131 or ERR2221172.contigs.RAST.CDS.1160).
- H+ + Pyruvate + Thiamine diphosphate -> CO2 + Hydroxy ethyl Thiamin diphosphate in the cytosol. pyruvatethiamin diphosphate acetaldehydetransferase (EC 2.2.1.6), encoded by (ERR2221172.contigs.RAST.CDS.131 or ERR2221172.contigs.RAST.CDS.1160) and ERR2221172.contigs.RAST.CDS.1159.
- (S)-2-Acetolactate <-> 2-Oxo-3-hydroxyisovalerate in the cytosol. (S)-2-Acetolactate isomerase (EC 5.4.99.3, 1.1.1.86), encoded by ERR2221172.contigs.RAST.CDS.1158.
- (R)-2,3-Dihydroxy-3-methylbutanoate + NADP+ <-> 2-Oxo-3-hydroxyisovalerate + H+ + NADPH in the cytosol. ketol-acid reductoisomerase (2,3-dihydroxy-3-methylbutanoate) (EC 1.1.1.86), encoded by ERR2221172.contigs.RAST.CDS.1158.

Genes: ERR2221172.contigs.RAST.CDS.1158, ERR2221172.contigs.RAST.CDS.2020, ERR2221172.contigs.RAST.CDS.1159, ERR2221172.contigs.RAST.CDS.131, ERR2221172.contigs.RAST.CDS.1160, ERR2221172.contigs.RAST.CDS.2643, ERR2221172.contigs.RAST.CDS.844, ERR2221172.contigs.RAST.CDS.129, ERR2221172.contigs.RAST.CDS.127, ERR2221172.contigs.RAST.CDS.125

Subsystem: Valine, leucine, and isoleucine metabolism